A KEGG organism pathway
Organism: Erwinia amylovora CFBP1430 (Prokaryotes > Bacteria > Enterobacteria > Erwinia)
Derived from the reference map by orthology, which does not show that the pathway is active here.

Reactions
* L-Asparagine => L-Aspartate. L-Asparagine + H2O <=> L-Aspartate + Ammonia (R00485, EC 3.5.1.1). Catalysed by L-asparaginase: ansA (EAMY_1972); L-asparaginase / beta-aspartyl-peptidase: ybiK (EAMY_1288).
* 3-Cyano-L-alanine => gamma-Glutamyl-beta-cyanoalanine. 3-Cyano-L-alanine + L-Glutamate <=> gamma-Glutamyl-beta-cyanoalanine + H2O (R03970, EC 2.3.2.2). Catalysed by gamma-glutamyltranspeptidase / glutathione hydrolase: ggt1 (EAMY_0493), ggt5 (EAMY_3478).
* 3-Aminopropiononitrile => gamma-Glutamyl-beta-aminopropiononitrile. 3-Aminopropiononitrile + L-Glutamate <=> gamma-Glutamyl-beta-aminopropiononitrile + H2O (R03971, EC 2.3.2.2). Catalysed by gamma-glutamyltranspeptidase / glutathione hydrolase: ggt1, ggt5.
* Dhurrin => (S)-4-Hydroxymandelonitrile. Dhurrin + H2O <=> (S)-4-Hydroxymandelonitrile + beta-D-Glucose (R10035, EC 3.2.1.21). Catalysed by beta-glucosidase: bglX3 (EAMY_1236).
* Glycine <=> L-Serine. 5,10-Methylenetetrahydrofolate + Glycine + H2O <=> Tetrahydrofolate + L-Serine (R00945, EC 2.1.2.1). Catalysed by glycine hydroxymethyltransferase: glyA (EAMY_2604).
* Prunasin => Mandelonitrile. Prunasin + H2O <=> Mandelonitrile + D-Glucose (R02558, EC 3.2.1.21). Catalysed by beta-glucosidase: bglX3.
* Amygdalin => Prunasin. Prunasin + D-Glucose <=> Amygdalin + H2O (R02985, EC 3.2.1.21). Catalysed by beta-glucosidase: bglX3.
* Lotaustralin => (2R)-2-Hydroxy-2-methylbutanenitrile. Lotaustralin + H2O <=> (2R)-2-Hydroxy-2-methylbutanenitrile + beta-D-Glucose (R10039, EC 3.2.1.21). Catalysed by beta-glucosidase: bglX3.
* Linamarin => Acetone cyanohydrin. Linamarin + H2O <=> Acetone cyanohydrin + beta-D-Glucose (R10040, EC 3.2.1.21). Catalysed by beta-glucosidase: bglX3.

Compounds on the reference map, across all species
Ammonia; Glycine; L-Aspartate; L-Serine; L-Phenylalanine; L-Tyrosine; L-Cysteine; L-Asparagine; L-Valine; Glutamate; L-Isoleucine; Formamide; Mandelonitrile; Prunasin; Hydrogen cyanide; Alanine; Linamarin; 3-Cyano-L-alanine; Acetone cyanohydrin; N-Hydroxy-L-tyrosine; (E)-2-Methylpropanal oxime; (S)-4-Hydroxymandelonitrile; (E)-4-Hydroxyphenylacetaldoxime; Dhurrin; 3-Aminopropiononitrile; gamma-Glutamyl-beta-cyanoalanine; alpha-Aminopropiononitrile; gamma-Amino-gamma-cyanobutanoate; gamma-Glutamyl-beta-aminopropiononitrile; Amygdalin; Lotaustralin; N,N-Dihydroxy-L-tyrosine; Phenylacetonitrile; (Z)-Phenylacetaldehyde oxime; (2R)-2-Hydroxy-2-methylbutanenitrile; (E)-2-Methylbutanal oxime; N-Hydroxy-L-phenylalanine; (E)-Phenylacetaldoxime; N,N-Dihydroxy-L-phenylalanine; N-Hydroxy-L-isoleucine; N,N-Dihydroxy-L-isoleucine; (Z)-2-Methylbutanal oxime; N-Hydroxy-L-valine; N,N-Dihydroxy-L-valine; (Z)-2-Methylpropanal oxime

The pathway described above: Cyanoamino acid metabolism - Erwinia amylovora CFBP1430
KEGG pathway eam00460
Class: Metabolism > Metabolism of other amino acids

Related pathways
* Alanine, aspartate and glutamate metabolism; Glycine, serine and threonine metabolism; Cysteine and methionine metabolism; Valine, leucine and isoleucine biosynthesis; Tyrosine metabolism; Phenylalanine metabolism; beta-Alanine metabolism; Selenocompound metabolism; D-Amino acid metabolism; Glutathione metabolism; Nitrogen metabolism
